SRR9275431.asm1 (Gibbons-Lab/2021_microbiome_course_data): Secondary transporters
Organism: an organism or community that the file does not name
6 reactions and 5 genes.
The model file names no subsystems; reactions are grouped by the subsystem or pathway that their identifiers have in BiGG, VMH, KEGG or MetaCyc, so a group may be only a fragment of its pathway.

- 4-aminobenzoate-glutamate [extracellular space] + H+ [extracellular space] → 4-aminobenzoate-glutamate [cytosol] + H+ [cytosol]. ABG4t2, encoded by k141_129_136.
- Calcium [cytosol] + Sodium [extracellular space] ⇌ Calcium [extracellular space] + Sodium [cytosol]. CAt6, encoded by k141_139_5.
- Beta D-Galactose [extracellular space] + H+ [extracellular space] → Beta D-Galactose [cytosol] + H+ [cytosol]. GALt2_3, no gene assigned.
- H+ [extracellular space] + Sodium [extracellular space] → H+ [cytosol] + Sodium [cytosol]. NAt6, encoded by k141_129_201 or k141_22_49.
- H+ [extracellular space] + D-Sorbitol [extracellular space] → H+ [cytosol] + D-Sorbitol [cytosol]. D sorbitol transport in via proton symport, no gene assigned.
- Sodium [extracellular space] + Phosphate [extracellular space] → Sodium [cytosol] + Phosphate [cytosol]. Major Facilitator(MFS) TCDB:2.A.1.14.6, encoded by k141_71_88.

Genes: k141_129_136, k141_139_5, k141_129_201, k141_22_49, k141_71_88